One subsystem of Gut microbiome atlas model msp_0044, a genome-scale metabolic model of Hungatella hathewayi 1 (metagenomic species pangenome msp_0044): 4 reactions.
The model file names no subsystems; reactions are grouped by the subsystem or pathway that their identifiers have in BiGG, VMH, KEGG or MetaCyc, so a group may be only a fragment of its pathway.

1. Aldehyde:NAD+ oxidoreductase, EC 1.2.1.3
   H2O + NAD + Perillaldehyde → NADH + 2 H+ + Perillic acid  (cytosol)

2. cis-2-Methyl-5-isopropylhexa-2,5-dienoyl-CoA hydro-lyase, EC 4.2.1.17
   H2O + cis-2-Methyl-5-isopropylhexa-2,5-dienoyl-CoA ⇌ 3-Hydroxy-2,6-dimethyl-5-methylene-heptanoyl-CoA  (cytosol)

3. trans-2-Methyl-5-isopropylhexa-2,5-dienoyl-CoA hydro-lyase, EC 4.2.1.17
   H2O + trans-2-Methyl-5-isopropylhexa-2,5-dienoyl-CoA ⇌ 3-Hydroxy-2,6-dimethyl-5-methylene-heptanoyl-CoA  (cytosol)

4. 4-isopropenyl-7-methyloxepan-2-one lactonohydrolase, EC 3.1.1.83
   H2O + (4S,7R)-4-Isopropenyl-7-methyl-2-oxo-oxepanone → (3S)-6-Hydroxy-3-isopropenyl-heptanoate  (cytosol)

Subsystem: Limonene and pinene degradation